One subsystem of GCA_900637515.1 (dienerlab/2026_strain_course), a genome-scale metabolic model of an organism or community that the file does not name: 12 reactions and 1 gene.

1. methionine aminotransferase, EC 2.6.1.1, 2.6.1.57, 2.6.1.5, 2.6.1.27
   L-Tyrosine + 4-methylthio 2-oxobutyrate ⇌ L-Methionine + p-hydroxyphenylpyruvate  (cytosol)
   Genes: LR134375_1_124

2. 2-keto-4-methylthiobutyrate transamination, EC 2.6.1.1, 2.6.1.57, 2.6.1.27
   L-Glutamate + 4-methylthio 2-oxobutyrate ⇌ 2-Oxoglutarate + L-Methionine  (cytosol)
   Genes: LR134375_1_124

3. L-Aspartate:2-oxoglutarate aminotransferase, EC 2.6.1.1, 2.6.1.57, 2.6.1.27
   2-Oxoglutarate + L-Aspartate ⇌ L-Glutamate + Oxaloacetate  (cytosol)
   Genes: LR134375_1_124

4. L-Tryptophan:2-oxoglutarate aminotransferase, EC 2.6.1.1, 2.6.1.57, 2.6.1.27
   2-Oxoglutarate + L-Tryptophan ⇌ L-Glutamate + Indolepyruvate  (cytosol)
   Genes: LR134375_1_124

5. L-Phenylalanine:2-oxoglutarate aminotransferase, EC 2.6.1.1, 2.6.1.57, 2.6.1.27
   2-Oxoglutarate + L-Phenylalanine ⇌ L-Glutamate + Phenylpyruvate  (cytosol)
   Genes: LR134375_1_124

6. L-Tyrosine:2-oxoglutarate aminotransferase, EC 2.6.1.1, 2.6.1.57, 2.6.1.27
   2-Oxoglutarate + L-Tyrosine ⇌ L-Glutamate + p-hydroxyphenylpyruvate  (cytosol)
   Genes: LR134375_1_124

7. L-Cysteine:2-oxoglutarate aminotransferase, EC 2.6.1.1, 2.6.1.57, 2.6.1.27
   2-Oxoglutarate + L-Cysteine ⇌ L-Glutamate + Mercaptopyruvate  (cytosol)
   Genes: LR134375_1_124

8. L-Cysteate:2-oxoglutarate aminotransferase, EC 2.6.1.1, 2.6.1.57, 2.6.1.27
   2-Oxoglutarate + L-Cysteate ⇌ L-Glutamate + 3-Sulfopyruvate  (cytosol)
   Genes: LR134375_1_124

9. 3-Sulfino-L-alanine:2-oxoglutarate aminotransferase, EC 2.6.1.1, 2.6.1.57, 2.6.1.27
   2-Oxoglutarate + 3-Sulfinoalanine ⇌ L-Glutamate + 3-Sulfinopyruvate  (cytosol)
   Genes: LR134375_1_124

10. 5-Hydroxy-L-tryptophan:2-oxoglutarate aminotransferase, EC 2.6.1.1, 2.6.1.57, 2.6.1.27
   2-Oxoglutarate + 5-Hydroxy-L-tryptophan ⇌ L-Glutamate + 5-Hydroxyindolepyruvate  (cytosol)
   Genes: LR134375_1_124

11. L-erythro-4-Hydroxyglutamate:2-oxoglutarate aminotransferase, EC 2.6.1.1, 2.6.1.57, 2.6.1.27
   2-Oxoglutarate + (2S,4R)-2-amino-4-hydroxypentanedioate ⇌ L-Glutamate + (2R)-2-hydroxy-4-oxopentanedioate  (cytosol)
   Genes: LR134375_1_124

12. L-arogenate:2-oxoglutarate aminotransferase, EC 2.6.1.1, 2.6.1.57, 2.6.1.27
   Oxaloacetate + Pretyrosine ⇌ L-Aspartate + Prephenate  (cytosol)
   Genes: LR134375_1_124

Subsystem: L-tyrosine biosynthesis I